AGORA2 Escherichia coli DEC7B: Plant polysaccharide degradation
Organism: Escherichia coli DEC7B
6 reactions and 7 genes.

reaction | equation | compartment | EC | gene rule | PMID
UDP-apiose:apigenin 7-O-beta-D-glucoside 2-O-beta-D-apiofuranosyltransferase | Apigenin 7-O-beta-D-glucoside + UDP-apiose <=> Apigenin 7-O-[beta-D-apiosyl-(1->2)-beta-D-glucoside] + H+ + UDP | cytosol | - | ECDEC7B_RS21440 | -
ATP:L-arabinose 1-phosphotransferase | L-arabinose + ATP <=> ADP + beta-L-Arabinose 1-phosphate | cytosol | - | WP_000144076.1 or ECDEC7B_RS04435 | -
a-galactosidase (melibiose) | H2O + Melibiose => D-Galactose + D-glucose | cytosol | 3.2.1.22 | ECDEC7B_RS03325 | -
a-galactosidase (stachyose) | H2O + Stachyose <=> D-Galactose + Raffinose | cytosol | 3.2.1.22 | ECDEC7B_RS03325 | -
Raffinose galactohydrolase | H2O + Raffinose => D-Galactose + Sucrose | cytosol | 3.2.1.22 | ECDEC7B_RS03325 | -
sucrose hydrolyzing enzyme | H2O + Sucrose => D-Fructose + D-glucose | cytosol | 3.2.1.26 | ECDEC7B_RS14395 or WP_000281534.1 or ECDEC7B_RS20000 | -

Genes: ECDEC7B_RS21440, WP_000144076.1, ECDEC7B_RS04435, ECDEC7B_RS03325, ECDEC7B_RS14395, WP_000281534.1, ECDEC7B_RS20000